One subsystem of iCN718 strain model 470.3044, a genome-scale metabolic model of Acinetobacter baumannii strain 470.3044: 119 reactions.

Boundary reactions, extracellular space, both ways: CO2; Sodium; Nitrite; O2; H+; Maltose C12H22O11; D-Fructose; D-Glucose; D Gluconate C6H11O7; D-Mannitol; N-Acetyl-D-glucosamine; Sucrose C12H22O11; Trehalose; D-Glycerate 2-phosphate; 3-Phospho-D-glycerate; Acetate; 2-Oxoglutarate; Citrate; Formate; Fumarate; Succinate; Isocitrate; L-Malate; Glycolate C2H3O3; Nitrate; Phosphate; Sulfate; L-Alanine; L-Arginine; L-Asparagine; L-Aspartate; L-Cysteine; D-Alanine; D-Glutamate; L-Glutamine; L-Glutamate; Glycine; L-Histidine; L-Isoleucine; L-Leucine; L-Lysine; L-Methionine; L-Phenylalanine; L-Proline; L-Serine; L-Threonine; L-Tryptophan; L-Tyrosine; L-Valine; D-Serine; Ornithine; Putrescine; Spermidine; Urea CH4N2O; Choline C5H14NO; Adenosine; Cytidine; Deoxyadenosine; Deoxycytidine; Deoxyguanosine; Thymidine C10H14N2O5; Deoxyuridine; Guanosine; Uridine; Cytosine; Xanthine; Uracil; Taurine C2H7NO3S; Ethanolamine; Glycine betaine; Benzoate; Ammonium; Chloride; Magnesium; H2O; L-Arabinose; D-Glucarate; D-Galactose; D-Mannose; Galactitol; D-Sorbitol; Glycerol; L-Fucose; D-Gluconate; Glycerol 3-phosphate; D-Xylose; L-Lactate; D-Glucose 6-phosphate; D-Ribose; L-Rhamnose; Melibiose C12H22O11; D-Aspartate; D-Glucosamine; 1,3-Propanediol; 2-Oxobutanoate; L-tartrate; D-Glucose 1-phosphate; D-Fructose 6-phosphate; Beta Methylglucoside C7H14O6; Ribitol; Maltotriose C18H32O16; Myo-Inositol; Propionate (n-C3:0); D-Galactarate; Glyoxylate; Inosine; Gly glu L C7H11N2O5; Acetoacetate; N-Acetyl-D-mannosamine; D-Malate; 4 Hydroxyphenylacetic acid C8H8O3; 3 Hydroxyphenylacetic acid C8H8O3; Tyramine; D-Allose; L-Lyxose; Pyruvate; D-Galacturonate; Phenethylamine; Lactose C12H22O11.

Subsystem: Extracellular exchange